One subsystem of Lactobacillus curvatus strain WiKim38 (Tjmoutinho/Lactobacillus), a genome-scale metabolic model of Latilactobacillus curvatus: 16 reactions and 4 genes.
The model file names no subsystems; reactions are grouped by the subsystem or pathway that their identifiers have in BiGG, VMH, KEGG or MetaCyc, so a group may be only a fragment of its pathway.

reaction | equation | compartment | EC | gene rule | PMID
Coproporphyrinogen:oxygen oxidoreductase(decarboxylating) | O2 + 2 H+ + CoproporphyrinogenIII <=> 2 H2O + 2 CO2 + ProtoporphyrinogenIX | cytosol | 1.3.3.3 | 28038_._26_._peg_._809 | -
cobyrinate:L-glutamine amido-ligase (ADP-forming) | 2 H2O + 2 ATP + 2 L-Glutamine + Cobyrinate <=> 2 ADP + 2 Phosphate + 2 L-Glutamate + 2 H+ + Cob(II)yrinate diamide | cytosol | 6.3.5.11 | 28038_._26_._peg_._1741 | -
L-Glutamate:tRNA(Glu) ligase (AMP-forming) | ATP + L-Glutamate + tRNA-Glu => PPi + AMP + H+ + L-Glutamyl-tRNA-Glu | cytosol | 6.1.1.17, 6.1.1.24 | 28038_._26_._peg_._1737 | -
Protoporphyrinogen-IX:oxygen oxidoreductase | 6 H2O + 2 Protoporphyrin => 3 O2 + 2 ProtoporphyrinogenIX | cytosol | 1.3.3.4 | - | -
Nicotinate-nucleotide:dimethylbenzimidazole phospho-D-ribosyltransferase | Nicotinate ribonucleotide + Dimethylbenzimidazole => H+ + Niacin + alpha-Ribazole 5'-phosphate | cytosol | 2.4.2.21 | - | -
alpha-ribazole 5-phosphate phosphatase | H2O + alpha-Ribazole 5'-phosphate => Phosphate + alpha-Ribazole | cytosol | 3.1.3.73 | - | -
Adenosylcobalamin 5'-phosphate synthase | alpha-Ribazole + Adenosylcobinamide-GDP => H+ + GMP + Calomide | cytosol | 2.7.8.26 | - | -
Fe(II):oxygen oxidoreductase | 2 H2O + 4 fe3 => O2 + 4 H+ + 4 Fe2+ | cytosol | 1.16.3.1 | - | -
protoheme ferro-lyase (protoporphyrin-forming) | Protoporphyrin + Fe2+ <=> Heme + 2 H+ | cytosol | 4.99.1.1 | 28038_._26_._peg_._1522 | -
S-Adenosyl-L-methionine:uroporphyrin-III C-methyltransferase | Sirohydrochlorin + Fe2+ => 2 H+ + Siroheme | cytosol | 4.99.1.4 | - | -
Uroporphyrinogen-III carboxy-lyase | 4 CO2 + CoproporphyrinogenIII => 4 H+ + UroporphyrinogenIII | cytosol | 4.1.1.37 | - | -
S-Adenosyl-L-methionine:uroporphyrin-III C-methyltransferase | 2 S-Adenosyl-L-methionine + UroporphyrinogenIII => 2 S-Adenosyl-homocysteine + H+ + Precorrin 2 | cytosol | 2.1.1.107 | - | -
S-Adenosyl-L-methionine:uroporphyrin-III C-methyltransferase | NAD + Precorrin 2 => NADH + 2 H+ + Sirohydrochlorin | cytosol | 1.3.1.76 | - | -
ATP:cobinamide Cobeta-adenosyltransferase | ATP + H+ + Cobinamide => Triphosphate + Adenosyl cobinamide | cytosol | 2.5.1.17 | - | -
Adenosyl cobinamide kinase | ATP + Adenosyl cobinamide => ADP + H+ + Adenosyl cobinamide phosphate | cytosol | 2.7.1.156 | - | -
Adenosyl cobinamide phosphate guanyltransferase | GTP + Adenosyl cobinamide phosphate => PPi + H+ + Adenosylcobinamide-GDP | cytosol | 2.7.7.62 | - | -

Subsystem: Porphyrin and chlorophyll metabolism